D-Glutamine and D-glutamate metabolism in Lacticaseibacillus paracasei subsp. paracasei Lpp74
Subsystem of Lactobacillus paracasei subsp. paracasei Lpp74 (Tjmoutinho/Lactobacillus), a genome-scale metabolic model of Lacticaseibacillus paracasei subsp. paracasei Lpp74. It holds 3 reactions and 3 genes.
The model file names no subsystems; reactions are grouped by the subsystem or pathway that their identifiers have in BiGG, VMH, KEGG or MetaCyc, so a group may be only a fragment of its pathway.

1. glutamate racemase, EC 5.1.1.3
   L-Glutamate <=> D-Glutamate  (cytosol)
   Genes: 1256199_._3_._peg_._1599 or 1256199_._3_._peg_._2690

2. UDP-N-acetylmuramoyl-L-alanine:D-glutamate ligase(ADP-forming), EC 6.3.2.9
   ATP + D-Glutamate + UDP-N-acetylmuramoyl-L-alanine => ADP + Phosphate + H+ + UDP-N-acetylmuramoyl-L-alanyl-D-glutamate  (cytosol)
   Genes: 1256199_._3_._peg_._1257

3. UDP-N-acetylmuramate:L-alanine ligase (ADP-forming), EC 6.3.2.8
   ATP + L-Alanine + UDP-MurNAc => ADP + Phosphate + H+ + UDP-N-acetylmuramoyl-L-alanine  (cytosol)